Fatty acid elongation in Granulosicoccus antarcticus IMCC3135
Subsystem of KBase model GCF_002215215.1, a genome-scale metabolic model of Granulosicoccus antarcticus IMCC3135. It holds 17 reactions and 32 genes.
The model file names no subsystems; reactions are grouped by the subsystem or pathway that their identifiers have in BiGG, VMH, KEGG or MetaCyc, so a group may be only a fragment of its pathway.

1. (S)-3-Hydroxyhexadecanoyl-CoA:NAD+ oxidoreductase, EC 1.1.1.211, 1.1.1.35
   NAD + (S)-3-Hydroxyhexadecanoyl-CoA <=> NADH + H+ + 3-Oxopalmitoyl-CoA  (cytosol)
   Genes: IMCC3135_RS07005 and IMCC3135_RS33490 and IMCC3135_RS16890 and IMCC3135_RS26995 and IMCC3135_RS16600 and IMCC3135_RS31560 and IMCC3135_RS12580 and IMCC3135_RS17465 and IMCC3135_RS16605 and IMCC3135_RS15060

2. myristoyl-CoA:acetylCoA C-myristoyltransferase, EC 2.3.1.155, 2.3.1.16
   Acetyl-CoA + Myristoyl-CoA <=> CoA + 3-Oxopalmitoyl-CoA  (cytosol)
   Genes: IMCC3135_RS03490 and IMCC3135_RS31555 and IMCC3135_RS15065 and IMCC3135_RS26990 and IMCC3135_RS16640 and IMCC3135_RS26320 and IMCC3135_RS18995

3. Hexanoyl-CoA:acetyl-CoA C-acyltransferase, EC 2.3.1.16
   Acetyl-CoA + Hexanoyl-CoA <=> CoA + 3-Oxooctanoyl-CoA  (cytosol)
   Genes: IMCC3135_RS03490 and IMCC3135_RS31555 and IMCC3135_RS15065 and IMCC3135_RS26990 and IMCC3135_RS16640 and IMCC3135_RS26320 and IMCC3135_RS18995

4. (S)-Hydroxyoctanoyl-CoA:NAD+ oxidoreductase, EC 1.1.1.211, 1.1.1.35
   NAD + (S)-Hydroxyoctanoyl-CoA <=> NADH + H+ + 3-Oxooctanoyl-CoA  (cytosol)
   Genes: IMCC3135_RS07005 and IMCC3135_RS16890 and IMCC3135_RS33490 and IMCC3135_RS26995 and IMCC3135_RS31560 and IMCC3135_RS16600 and IMCC3135_RS12580 and IMCC3135_RS17465 and IMCC3135_RS16605 and IMCC3135_RS15060

5. (S)-Hydroxydecanoyl-CoA hydro-lyase, EC 4.2.1.17, 4.2.1.74
   (S)-Hydroxydecanoyl-CoA <=> H2O + (2E)-Decenoyl-CoA  (cytosol)
   Genes: IMCC3135_RS26720 and IMCC3135_RS13830 and IMCC3135_RS33490 and IMCC3135_RS16615 and IMCC3135_RS26995 and IMCC3135_RS30815 and IMCC3135_RS33550 and IMCC3135_RS04240 and IMCC3135_RS31560 and IMCC3135_RS26950 and IMCC3135_RS15080 and IMCC3135_RS16625 and IMCC3135_RS27355 and IMCC3135_RS15060 and IMCC3135_RS14415 and IMCC3135_RS16630

6. (S)-3-Hydroxydodecanoyl-CoA hydro-lyase, EC 4.2.1.17, 4.2.1.74
   (S)-3-Hydroxydodecanoyl-CoA <=> H2O + (2E)-Dodecenoyl-CoA  (cytosol)
   Genes: IMCC3135_RS26720 and IMCC3135_RS13830 and IMCC3135_RS33490 and IMCC3135_RS16615 and IMCC3135_RS26995 and IMCC3135_RS30815 and IMCC3135_RS33550 and IMCC3135_RS04240 and IMCC3135_RS31560 and IMCC3135_RS26950 and IMCC3135_RS15080 and IMCC3135_RS16625 and IMCC3135_RS27355 and IMCC3135_RS15060 and IMCC3135_RS14415 and IMCC3135_RS16630

7. (S)-3-Hydroxytetradecanoyl-CoA:NAD+ oxidoreductase, EC 1.1.1.211, 1.1.1.35
   NAD + (S)-3-Hydroxytetradecanoyl-CoA <=> NADH + H+ + 3-Oxotetradecanoyl-CoA  (cytosol)
   Genes: IMCC3135_RS16890 and IMCC3135_RS07005 and IMCC3135_RS33490 and IMCC3135_RS26995 and IMCC3135_RS31560 and IMCC3135_RS16600 and IMCC3135_RS12580 and IMCC3135_RS17465 and IMCC3135_RS16605 and IMCC3135_RS15060

8. Lauroyl-CoA:acetyl-CoA C-acyltransferase, EC 2.3.1.16
   Acetyl-CoA + Lauroyl-CoA <=> CoA + 3-Oxotetradecanoyl-CoA  (cytosol)
   Genes: IMCC3135_RS03490 and IMCC3135_RS31555 and IMCC3135_RS15065 and IMCC3135_RS26990 and IMCC3135_RS16640 and IMCC3135_RS26320 and IMCC3135_RS18995

9. (S)-3-Hydroxyhexadecanoyl-CoA hydro-lyase, EC 4.2.1.17, 4.2.1.74
   (S)-3-Hydroxyhexadecanoyl-CoA <=> H2O + (2E)-Hexadecenoyl-CoA  (cytosol)
   Genes: IMCC3135_RS13830 and IMCC3135_RS26720 and IMCC3135_RS33490 and IMCC3135_RS16615 and IMCC3135_RS26995 and IMCC3135_RS30815 and IMCC3135_RS04240 and IMCC3135_RS33550 and IMCC3135_RS31560 and IMCC3135_RS26950 and IMCC3135_RS16625 and IMCC3135_RS15080 and IMCC3135_RS27355 and IMCC3135_RS15060 and IMCC3135_RS14415 and IMCC3135_RS16630

10. (S)-Hydroxydecanoyl-CoA:NAD+ oxidoreductase, EC 1.1.1.211, 1.1.1.35
   NAD + (S)-Hydroxydecanoyl-CoA <=> NADH + H+ + 3-Oxodecanoyl-CoA  (cytosol)
   Genes: IMCC3135_RS07005 and IMCC3135_RS33490 and IMCC3135_RS16890 and IMCC3135_RS26995 and IMCC3135_RS16600 and IMCC3135_RS31560 and IMCC3135_RS12580 and IMCC3135_RS17465 and IMCC3135_RS16605 and IMCC3135_RS15060

11. Octanoyl-CoA:acetyl-CoA C-acyltransferase, EC 2.3.1.16
   Acetyl-CoA + Octanoyl-CoA <=> CoA + 3-Oxodecanoyl-CoA  (cytosol)
   Genes: IMCC3135_RS03490 and IMCC3135_RS31555 and IMCC3135_RS15065 and IMCC3135_RS26990 and IMCC3135_RS16640 and IMCC3135_RS26320 and IMCC3135_RS18995

12. (S)-Hydroxyoctanoyl-CoA hydro-lyase, EC 4.2.1.17, 4.2.1.74
   (S)-Hydroxyoctanoyl-CoA <=> H2O + (2E)-Octenoyl-CoA  (cytosol)
   Genes: IMCC3135_RS13830 and IMCC3135_RS26720 and IMCC3135_RS33490 and IMCC3135_RS16615 and IMCC3135_RS26995 and IMCC3135_RS30815 and IMCC3135_RS33550 and IMCC3135_RS04240 and IMCC3135_RS31560 and IMCC3135_RS26950 and IMCC3135_RS15080 and IMCC3135_RS16625 and IMCC3135_RS27355 and IMCC3135_RS15060 and IMCC3135_RS14415 and IMCC3135_RS16630

13. Decanoyl-CoA:acetyl-CoA C-acyltransferase, EC 2.3.1.16
   Acetyl-CoA + Decanoyl-CoA <=> CoA + 3-Oxododecanoyl-CoA  (cytosol)
   Genes: IMCC3135_RS03490 and IMCC3135_RS31555 and IMCC3135_RS15065 and IMCC3135_RS26990 and IMCC3135_RS16640 and IMCC3135_RS26320 and IMCC3135_RS18995

14. (S)-3-Hydroxydodecanoyl-CoA:NAD+ oxidoreductase, EC 1.1.1.211, 1.1.1.35
   NAD + (S)-3-Hydroxydodecanoyl-CoA <=> NADH + H+ + 3-Oxododecanoyl-CoA  (cytosol)
   Genes: IMCC3135_RS07005 and IMCC3135_RS33490 and IMCC3135_RS16890 and IMCC3135_RS26995 and IMCC3135_RS16600 and IMCC3135_RS31560 and IMCC3135_RS12580 and IMCC3135_RS17465 and IMCC3135_RS16605 and IMCC3135_RS15060

15. (S)-Hydroxyhexanoyl-CoA:NAD+ oxidoreductase, EC 1.1.1.211, 1.1.1.35
   NAD + (S)-Hydroxyhexanoyl-CoA <=> NADH + H+ + 3-Oxohexanoyl-CoA  (cytosol)
   Genes: IMCC3135_RS07005 and IMCC3135_RS16890 and IMCC3135_RS33490 and IMCC3135_RS26995 and IMCC3135_RS31560 and IMCC3135_RS16600 and IMCC3135_RS12580 and IMCC3135_RS17465 and IMCC3135_RS16605 and IMCC3135_RS15060

16. butanoyl-CoA:acetyl-CoA C-butanoyltransferase, EC 2.3.1.16, 2.3.1.9
   Acetyl-CoA + Butyryl-CoA <=> CoA + 3-Oxohexanoyl-CoA  (cytosol)
   Genes: (IMCC3135_RS03490 and IMCC3135_RS31555 and IMCC3135_RS15065 and IMCC3135_RS26990 and IMCC3135_RS16640 and IMCC3135_RS26320 and IMCC3135_RS18995) or (IMCC3135_RS03490 and IMCC3135_RS31555 and IMCC3135_RS16595 and IMCC3135_RS33540 and IMCC3135_RS15065 and IMCC3135_RS26990 and IMCC3135_RS16640 and IMCC3135_RS26320 and IMCC3135_RS18995 and IMCC3135_RS11585)

17. (S)-3-Hydroxytetradecanoyl-CoA hydro-lyase, EC 4.2.1.17, 4.2.1.74
   (S)-3-Hydroxytetradecanoyl-CoA <=> H2O + (2E)-Tetradecenoyl-CoA  (cytosol)
   Genes: IMCC3135_RS13830 and IMCC3135_RS26720 and IMCC3135_RS33490 and IMCC3135_RS16615 and IMCC3135_RS26995 and IMCC3135_RS30815 and IMCC3135_RS33550 and IMCC3135_RS04240 and IMCC3135_RS31560 and IMCC3135_RS26950 and IMCC3135_RS15080 and IMCC3135_RS16625 and IMCC3135_RS27355 and IMCC3135_RS15060 and IMCC3135_RS14415 and IMCC3135_RS16630